# Nitrogen cycle - Vibrio cholerae O1 2010EL-1786
KEGG pathway vce01310
Organism: Vibrio cholerae O1 2010EL-1786 (Prokaryotes > Bacteria > other Gammaproteobacteria > Vibrio)
Genes are placed on KEGG's reference pathway by orthology. The organism may not use every step.
Only part of this genome's gene assignments is listed here.
Class: Pathway map

[Dissimilatory nitrate reduction, nitrate => ammonia (module M00530, partly present)]
Step 1: Nitrate => Nitrite. Nitrite + Acceptor + H2O <=> Nitrate + Reduced acceptor (R00798, EC 1.7.99.-). Catalysed by nitrate reductase (cytochrome): Vch1786_II0360; nitrate reductase (cytochrome), electron transfer subunit: napB (Vch1786_II0361). Alternatively: 2 Ferrocytochrome + Nitrate <=> 2 Ferricytochrome + Nitrite + H2O (R03071, EC 1.9.6.1). Catalysed by nitrate reductase (cytochrome): Vch1786_II0360.
Step 2: Nitrite => Ammonia. Reaction R00787 or R05712.
